AGORA2 Escherichia coli KTE195: Glutamate metabolism
Organism: Escherichia coli KTE195
12 reactions and 22 genes.

reaction | equation | compartment | EC | gene rule | PMID
GLUHL: D-Glutamate hydro-lyase (cyclizing) | D-Glutamate <-> 5-Oxo-D-proline + Water | cytosol | - | A151_RS06925 | -
GLUR: glutamate racemase | D-Glutamate <-> L-glutamate | cytosol | 5.1.1.3 | 1181741.3.4809.peg | -
ABTAr: 4-aminobutyrate transaminase | 4-Aminobutanoate + 2-Oxoglutarate <-> L-glutamate + Succinic semialdehyde | cytosol | 2.6.1.19 | A151_RS06805 | -
ALATA_L: L-Alanine Transaminase | 2-Oxoglutarate + L-alanine <-> L-glutamate + Pyruvate | cytosol | 2.6.1.2 | 1181741.3.2655.peg | -
G1PT: ATP:L-glutamate 1-phosphotransferase | ATP + L-glutamate + proton <-> ADP + L-Glutamyl 1-phosphate | cytosol | - | WP_000111269.1 or A151_RS05425 | -
GLNS: Glutamine Synthetase | ATP + L-glutamate + Ammonium -> ADP + L-glutamine + proton + hydrogenphosphate | cytosol | 6.3.1.2 | 1181741.3.4702_18.peg | -
GLUN: glutaminase | L-glutamine + Water -> L-glutamate + Ammonium | cytosol | 1.4.1.13, 1.4.7.1, 3.5.1.2, 3.5.1.38, 4.3.3.6, 6.3.4.2, 6.3.5.2, 6.3.5.4, 6.3.5.5 | 1181741.3.1796.peg or 1181741.3.631.peg | -
GLUDC: Glutamate Decarboxylase | L-glutamate + proton -> 4-Aminobutanoate + Carbon dioxide | cytosol | 4.1.1.15 | (A151_RS00970 or A151_RS12450) or (WP_001295380.1 or WP_000978665.1) | -
GLUOX: L-Glutamate:NADP+ oxidoreductase (transaminating) | 2 L-glutamate + Nicotinamide adenine dinucleotide phosphate <-> 2-Oxoglutarate + L-glutamine + proton + Nicotinamide adenine dinucleotide phosphate - reduced | cytosol | 1.4.1.13 | (A151_RS06865 or A151_RS02560) and A151_RS02565 | -
GLUSx: glutamate synthase (NADH2) | 2-Oxoglutarate + L-glutamine + proton + Nicotinamide adenine dinucleotide - reduced -> 2 L-glutamate + Nicotinamide adenine dinucleotide | cytosol | 1.4.1.13 | 1181741.3.2810_2.peg or 1181741.3.2951_2.peg or 1181741.3.3225_2.peg or 1181741.3.3913_1.peg or 1181741.3.3914_2.peg | -
P5CD: 1-pyrroline-5-carboxylate dehydrogenase | 1-Pyrroline-5-carboxylate + 2 Water + Nicotinamide adenine dinucleotide -> L-glutamate + proton + Nicotinamide adenine dinucleotide - reduced | cytosol | 1.5.1.12 | A151_RS15200 | -
PUTA3: 1-pyrroline-5-carboxylate dehydrogenase | L-Glutamate 5-semialdehyde + Water + Nicotinamide adenine dinucleotide -> L-glutamate + 2 proton + Nicotinamide adenine dinucleotide - reduced | cytosol | 1.5.1.12 | A151_RS15200 | -